Nucleotide excision repair - Cyanobacterium sp. DS4
KEGG pathway cyd03420
Organism: Cyanobacterium sp. DS4 (Prokaryotes > Bacteria > Cyanobacteriota > Cyanobacterium)
Derived from the reference map by orthology, which does not show that the pathway is active here.
Only part of this genome's gene assignments is listed here.
Class: Genetic Information Processing > Replication and repair

Nucleotide excision repair (NER) is a mechanism to recognize and repair bulky DNA damage caused by compounds, environmental carcinogens, and exposure to UV-light. In humans hereditary defects in the NER pathway are linked to at least three diseases: xeroderma pigmentosum (XP), Cockayne syndrome (CS), and trichothiodystrophy (TTD). The repair of damaged DNA involves at least 30 polypeptides within two different sub-pathways of NER known as transcription-coupled repair (TCR-NER) and global genome repair (GGR-NER). TCR refers to the expedited repair of lesions located in the actively transcribed strand of genes by RNA polymerase II (RNAP II). In GGR-NER the first step of damage recognition involves XPC-hHR23B complex together with XPE complex (in prokaryotes, uvrAB complex). The following steps of GGR-NER and TCR-NER are similar.

## Genes
  ligA (Dongsha4_06935): DNA ligase (NAD+) [K01972; EC 6.5.1.2]
  polA (Dongsha4_02375): DNA polymerase I [K02335; EC 2.7.7.7]
  pcrA (Dongsha4_01835): DNA helicase PcrA [K03657; EC 5.6.2.4]
  uvrA (Dongsha4_01510): excinuclease ABC subunit A [K03701]
  uvrB (Dongsha4_07155): excinuclease ABC subunit B [K03702]
  uvrC (Dongsha4_06990): excinuclease ABC subunit C [K03703]
  mfd (Dongsha4_02605): transcription-repair coupling factor (superfamily II helicase) [K03723; EC 5.6.2.4]
